One subsystem of SRR9220135.asm1 (Gibbons-Lab/2021_microbiome_course_data), a genome-scale metabolic model of an organism or community that the file does not name: 8 reactions and 11 genes.
The model file names no subsystems; reactions are grouped by the subsystem or pathway that their identifiers have in BiGG, VMH, KEGG or MetaCyc, so a group may be only a fragment of its pathway.

reaction | equation | compartment | EC | gene rule | PMID
Isocitrate lyase | Isocitrate -> Glyoxylate + Succinate | cytosol | 4.1.3.1 | k141_45_13 | -
Malate synthase | Acetyl-CoA + Glyoxylate + H2O -> CoA + H+ + L-Malate | cytosol | 2.3.3.9 | k141_33_7 or k141_45_14 | -
Malic enzyme (NAD) | L-Malate + NAD+ -> CO2 + NADH + Pyruvate | cytosol | 1.1.1.38, 1.1.1.39 | k141_151_4 or k141_165_11 | -
Malic enzyme (NADP) | L-Malate + NADP+ -> CO2 + NADPH + Pyruvate | cytosol | 1.1.1.40 | k141_151_4 or k141_165_11 | -
Inorganic diphosphatase | H2O + Diphosphate -> H+ + 2 Phosphate | cytosol | 3.6.1.1 | k141_151_45 or k141_232_25 or k141_300_95 or k141_72_90 | -
Inorganic triphosphatase | H2O + Inorganic triphosphate -> H+ + Phosphate + Diphosphate | cytosol | 3.6.1.25 | k141_151_45 or k141_72_90 | -
Phosphoenolpyruvate carboxylase | CO2 + H2O + Phosphoenolpyruvate -> H+ + Oxaloacetate + Phosphate | cytosol | 4.1.1.31 | k141_7_61 | -
Phosphoenolpyruvate carboxykinase | ATP + Oxaloacetate -> ADP + CO2 + Phosphoenolpyruvate | cytosol | 4.1.1.49 | k141_220_60 | -

Subsystem: Anaplerotic Reactions